Cardiolipin Biosynthesis CL(a-13:0/17:0/i-21:0/25:0) (SMP0664908)

Organism: Rattus norvegicus
Category: Metabolite Pathway / Metabolic
Propagated by homology from SMP0224397

Description:
Cardiolipin (CL) is an important component of the inner mitochondrial membrane where it constitutes about 20% of the total lipid composition. It is essential for the optimal function of numerous enzymes that are involved in mitochondrial energy metabolism (Wikipedia). Cardiolipin biosynthesis occurs mainly in the mitochondria, but there also exists an alternative synthesis route for CDP-diacylglycerol that takes place in the endoplasmic reticulum. This second route may supplement this pathway. All membrane-localized enzymes are coloured dark green in the image. First, dihydroxyacetone phosphate (or glycerone phosphate) from glycolysis is used by the cytosolic enzyme glycerol-3-phosphate dehydrogenase [NAD(+)] to synthesize sn-glycerol 3-phosphate. Second, the mitochondrial outer membrane enzyme glycerol-3-phosphate acyltransferase esterifies an acyl-group to the sn-1 position of sn-glycerol 3-phosphate to form 1-acyl-sn-glycerol 3-phosphate (lysophosphatidic acid or LPA). Third, the enzyme 1-acyl-sn-glycerol-3-phosphate acyltransferase converts LPA into phosphatidic acid (PA or 1,2-diacyl-sn-glycerol 3-phosphate) by esterifying an acyl-group to the sn-2 position of the glycerol backbone. PA is then transferred to the inner mitochondrial membrane to continue cardiolipin synthesis. Fourth, magnesium-dependent phosphatidate cytidylyltransferase catalyzes the conversion of PA into CDP-diacylglycerol. Fifth, CDP-diacylglycerol--glycerol-3-phosphate 3-phosphatidyltransferase synthesizes phosphatidylglycerophosphate (PGP). Sixth, phosphatidylglycerophosphatase and protein-tyrosine phosphatase dephosphorylates PGP to form phosphatidylglycerol (PG). Last, cardiolipin synthase catalyzes the synthesis of cardiolipin by transferring a phosphatidyl group from a second CDP-diacylglycerol to PG. It requires a divalent metal cation cofactor.

References:
PMID 15057822, PMID 22673903, PMID 15489334, PMID 15632090